Lactobacillus spicheri strain LP38 (Tjmoutinho/Lactobacillus): Histidine metabolism
Organism: Levilactobacillus spicheri
5 reactions and 5 genes.
The model file names no subsystems; reactions are grouped by the subsystem or pathway that their identifiers have in BiGG, VMH, KEGG or MetaCyc, so a group may be only a fragment of its pathway.

- H2O + L-histidinol-phosphate → Phosphate + L-Histidinol in the cytosol. L-Histidinol-phosphate phosphohydrolase (EC 3.1.3.15), encoded by 216463_._3_._peg_._1069.
- H2O + Anserine ⇌ beta-Alanine + 1-Methylhistidine in the cytosol. beta-Alanyl-N(pai)-methyl-L-histidine hydrolase (EC 3.4.13.20, 3.4.13.5), encoded by 216463_._3_._peg_._1690.
- H2O + N-Formyl-L-aspartate ⇌ L-Aspartate + Formate in the cytosol. N-Formyl-L-aspartate amidohydrolase (EC 3.5.1.15, 3.5.1.8), encoded by 216463_._3_._peg_._792.
- D-erythro-imidazol-glycerol-phosphate → H2O + imidazole acetol-phosphate in the cytosol. D-erythro-1-(Imidazol-4-yl)glycerol 3-phosphate hydro-lyase (EC 4.2.1.19), encoded by 216463_._3_._peg_._863.
- L-Glutamate + 5-Formiminotetrahydrofolate ⇌ Tetrahydrofolate + N-Formimino-L-glutamate in the cytosol. 5-Formiminotetrahydrofolate:L-glutamate N-formiminotransferase (EC 2.1.2.5), encoded by 216463_._3_._peg_._2464.

Genes: 216463_._3_._peg_._1069, 216463_._3_._peg_._1690, 216463_._3_._peg_._792, 216463_._3_._peg_._863, 216463_._3_._peg_._2464